Phosphonate and phosphinate metabolism in Actinoplanes missouriensis (strain ATCC 14538 / DSM 43046 / CBS 188.64 / JCM 3121 / NCIMB 12654 / NBRC 102363 / 431)
Subsystem of Path2Models BMID000000141067, a genome-scale metabolic model of Actinoplanes missouriensis (strain ATCC 14538 / DSM 43046 / CBS 188.64 / JCM 3121 / NCIMB 12654 / NBRC 102363 / 431). It holds 1 reaction and 1 gene.
The model assigns no subsystems; reactions are grouped by the KEGG pathway of their KEGG reaction, so a group may be only a fragment of its pathway. Arrows are two-way because the pipeline did not curate directions.

1. acetyl-CoA:demethylphosphinothricin N-acetyltransferase, EC 2.3.1.-
   H(+) + CoA + N-acetyl demethylphosphinothricin <-> acetyl-CoA(4-) + demethyl-phosphinothricin  (intracellular)
   Genes: AMIS_35610